Path2Models BMID000000141797: Tryptophan metabolism
Organism: Streptococcus uberis (strain ATCC BAA-854 / 0140J)
8 reactions and 14 genes.
The model assigns no subsystems; reactions are grouped by the KEGG pathway of their KEGG reaction, so a group may be only a fragment of its pathway. Arrows are two-way because the pipeline did not curate directions.

1. Acetyl-CoA:acetyl-CoA C-acetyltransferase, EC 2.3.1.16, 2.3.1.9
   CoA + acetoacetyl-CoA(4-) ⇌ 2 acetyl-CoA(4-)  (intracellular)
   Genes: SUB1394 or SUB1804
   KEGG R00238

2. Glutaryl-CoA:(acceptor) 2,3-oxidoreductase (decarboxylating), EC 1.3.8.6, 1.3.99.7
   CO(2) + crotonoyl-CoA(4-) + a reduced electron-transfer flavoprotein ⇌ Electron-transferring flavoprotein + glutaryl-CoA(5-)  (intracellular)
   Genes: SUB1805
   KEGG R02488

3. Indole-3-acetamide amidohydrolase, EC 3.5.1.4
   H2O + indole-3-acetamide ⇌ NH4(+) + indole-3-acetate  (intracellular)
   Genes: SUB1020 or SUB1353 or MetaCyc_GJ7D_40_MONOMER or MetaCyc_GJ7D_68_MONOMER or MetaCyc_GJ7D_1061_MONOMER or MetaCyc_GJ7D_1386_MONOMER
   KEGG R03096

4. (S)-3-Hydroxybutanoyl-CoA:NAD+ oxidoreductase, EC 1.1.1.157, 1.1.1.211, 1.1.1.35
   H(+) + NADH(2-) + acetoacetyl-CoA(4-) ⇌ (S)-3-hydroxybutanoyl-CoA(4-) + NAD(+)  (intracellular)
   Genes: SUB1806
   KEGG R01975

5. (S)-3-Hydroxybutanoyl-CoA hydro-lyase, EC 4.2.1.-, 4.2.1.116, 4.2.1.17, 4.2.1.55
   H2O + crotonoyl-CoA(4-) ⇌ (S)-3-hydroxybutanoyl-CoA(4-)  (intracellular)
   Genes: MetaCyc_GJ7D_1543_MONOMER or MetaCyc_GJ7D_1840_MONOMER
   KEGG R03026

6. Indolelactate:NAD+ oxidoreductase, EC 1.1.1.110
   H(+) + NADH(2-) + 3-(indol-3-yl)pyruvate ⇌ 3-(indol-3-yl)lactate + NAD(+)  (intracellular)
   Genes: MetaCyc_GJ7D_1642_MONOMER
   KEGG R01971

7. L-Tryptophan:2-oxoglutarate aminotransferase, EC 2.6.1.27
   2-oxoglutarate + L-tryptophan zwitterion ⇌ 3-(indol-3-yl)pyruvate + L-glutamate  (intracellular)
   Genes: MetaCyc_GJ7D_42_MONOMER
   KEGG R00684

8. R04293
   H2O + quinolinate(2-) ⇌ cis,cis-2-amino-3-(3-oxoprop-1-enyl)but-2-enedioate  (intracellular)
   KEGG R04293

Genes: SUB1394, SUB1804, SUB1805, SUB1020, SUB1353, MetaCyc_GJ7D_40_MONOMER, MetaCyc_GJ7D_68_MONOMER, MetaCyc_GJ7D_1061_MONOMER, MetaCyc_GJ7D_1386_MONOMER, SUB1806, MetaCyc_GJ7D_42_MONOMER, MetaCyc_GJ7D_1642_MONOMER, MetaCyc_GJ7D_1543_MONOMER, MetaCyc_GJ7D_1840_MONOMER